Phenylalanine metabolism in Campylobacter coli 1891
Subsystem of AGORA2 Campylobacter coli 1891, a genome-scale metabolic model of Campylobacter coli 1891, version 2.01. It holds 11 reactions and 13 genes.

1. 3-deoxy-D-arabino-heptulosonate 7-phosphate synthetase, EC 4.1.2.15
   D-Erythrose 4-phosphate + H2O + Phosphoenolpyruvate -> 2-Dehydro-3-deoxy-D-arabino-heptonate 7-phosphate + phosphate  (cytosol)
   Genes: unknown genes and CCO54_RS07690

2. 3-dehydroquinate synthase, EC 4.2.3.4
   2-Dehydro-3-deoxy-D-arabino-heptonate 7-phosphate -> 3-Dehydroquinate + phosphate  (cytosol)
   Genes: WP_002779005.1 or CCO54_RS01890

3. 3-dehydroquinate dehydratase, irreversible, EC 4.2.1.10
   3-Dehydroquinate -> 3-Dehydroshikimate + H2O  (cytosol)
   Genes: CCO54_RS03915 or WP_002805548.1

4. shikimate dehydrogenase, EC 1.1.1.25
   3-Dehydroshikimate + H+ + NADPH <-> NADP+ + Shikimate  (cytosol)
   Genes: CCO54_RS03370 or WP_002799631.1

5. shikimate kinase, EC 2.7.1.71
   ATP + Shikimate -> ADP + H+ + Shikimate 5-phosphate  (cytosol)
   Genes: 887294.3.881_1.peg

6. 3-phosphoshikimate 1-carboxyvinyltransferase, EC 2.5.1.19
   Phosphoenolpyruvate + Shikimate 5-phosphate <-> 5-O-(1-Carboxyvinyl)-3-phosphoshikimate + phosphate  (cytosol)

7. chorismate synthase, EC 4.2.3.5
   5-O-(1-Carboxyvinyl)-3-phosphoshikimate -> chorismate + phosphate  (cytosol)
   Genes: 887294.3.1284_9.peg

8. chorismate mutase, EC 5.4.99.5
   chorismate -> Prephenate  (cytosol)
   Genes: 887294.3.561_10_13.peg

9. L-arogenate:2-oxoglutarate aminotransferase, EC 2.6.1.57
   L-Arogenate + Oxaloacetate <-> L-aspartate + Prephenate  (cytosol)
   Genes: 887294.3.1516_21.peg or 887294.3.562_17_20.peg or 887294.3.562_17_20.peg or 887294.3.959_21.peg

10. prephenate dehydratase, EC 4.2.1.51
   H+ + Prephenate -> CO2 + H2O + keto-phenylpyruvate  (cytosol)
   Genes: 887294.3.561_10_13.peg

11. Phenylalanine Transaminase, EC 2.6.1.1, 2.6.1.42, 2.6.1.5, 2.6.1.57, 2.6.1.58, 2.6.1.9
   2-Oxoglutarate + L-phenylalanine <-> L-glutamate + keto-phenylpyruvate  (cytosol)
   Genes: 887294.3.1516_21.peg or 887294.3.562_17_20.peg or 887294.3.562_17_20.peg or 887294.3.959_21.peg